MetaCyc:ornithine-citrulline shuttle in Arabidopsis thaliana
Subsystem of Model Exported from COBRA Toolbox (emilpaulitz/PCM), a genome-scale metabolic model of Arabidopsis thaliana. It holds 3 reactions and 9 genes.

- L-Ornithine + Carbamoyl phosphate ⇌ Orthophosphate + L-Citrulline in the chloroplast. Carbamoyl-phosphate:L-ornithine carbamoyltransferase (EC 2.1.3.3), encoded by OTC.
- H2O, water + 2 Adenosine 5-triphosphate + Glutamine + Bicarbonate → 2 Adenosine 5-diphosphate + Orthophosphate + Glutamate + 2 H+, proton + Carbamoyl phosphate in the chloroplast. CBP synthase (EC 6.3.5.5), encoded by CARB and CARA.
- Adenosine 5-triphosphate + Ammonia + Glutamate → Adenosine 5-diphosphate + Orthophosphate + Glutamine + H+, proton in the chloroplast. Gln synthetase (EC 6.3.1.2), encoded by GLN1;5 or GSR2 or GLN1.3 or GLN1;4 or GS2 or GSR 1.

Genes: OTC, CARB, CARA, GLN1;5, GSR2, GLN1.3, GLN1;4, GS2, GSR 1